One subsystem of EColiCore2 (ECC2) (cnapy-org/CNApy), a genome-scale metabolic model of Escherichia coli str. K-12 substr. MG1655: 19 reactions and 20 genes.
The model file names no subsystems; reactions are grouped by the subsystem or pathway that their identifiers have in BiGG, VMH, KEGG or MetaCyc, so a group may be only a fragment of its pathway.

1. Acetate reversible transport via proton symport (periplasm)
   Acetate [periplasm] + H+ [periplasm] ⇌ Acetate [cytosol] + H+ [cytosol]

2. CO2 transporter via diffusion (periplasm)
   CO2 [periplasm] ⇌ CO2 [cytosol]
   Genes: none (spontaneous)

3. D-lactate transport via proton symport (periplasm)
   H+ [periplasm] + D-Lactate [periplasm] ⇌ H+ [cytosol] + D-Lactate [cytosol]
   Genes: lldP [b3603] or glcA [b2975]

4. D-alanine transport in via proton symport (periplasm)
   D-Alanine [periplasm] + H+ [periplasm] → D-Alanine [cytosol] + H+ [cytosol]
   Genes: cycA [b4208]

5. Ethanol reversible transport via diffusion (periplasm)
   Ethanol [periplasm] ⇌ Ethanol [cytosol]
   Genes: none (spontaneous)

6. Formate transport via diffusion (cytoplasm to periplasm)
   Formate [cytosol] → Formate [periplasm]
   Genes: focA [b0904] or focB [b2492]

7. D-glucose transport via PEP:Pyr PTS (periplasm)
   Phosphoenolpyruvate [cytosol] + D-Glucose [periplasm] → D-Glucose 6-phosphate [cytosol] + Pyruvate [cytosol]
   Genes: (crr [b2417] and malX [b1621] and ptsH [b2415] and ptsI [b2416]) or (crr [b2417] and ptsG [b1101] and ptsH [b2415] and ptsI [b2416]) or (manX [b1817] and manY [b1818] and manZ [b1819] and ptsH [b2415] and ptsI [b2416])

8. D-glucose transport in via proton symport (periplasm)
   D-Glucose [periplasm] + H+ [periplasm] → D-Glucose [cytosol] + H+ [cytosol]
   Genes: galP [b2943]

9. Glycerol transport via channel (periplasm)
   Glycerol [cytosol] ⇌ Glycerol [periplasm]
   Genes: glpF [b3927] (can also be spontaneous)

10. H2O transport via diffusion (periplasm)
   H2O [periplasm] ⇌ H2O [cytosol]
   Genes: aqpZ [b0875] (can also be spontaneous)

11. Hydrogen transport diffusion (periplasm)
   Hydrogen [periplasm] ⇌ Hydrogen [cytosol]
   Genes: none (spontaneous)

12. KDO(2)-lipid IV A transport via ABC system (periplasm)
   ATP [cytosol] + H2O [cytosol] + KDO(2)-lipid IV(A) [cytosol] → ADP [cytosol] + H+ [cytosol] + Phosphate [cytosol] + KDO(2)-lipid IV(A) [periplasm]
   Genes: msbA [b0914]

13. Methanol reversible transport via diffusion (periplasm)
   Methanol [periplasm] ⇌ Methanol [cytosol]
   Genes: none (spontaneous)

14. Phosphatidylethanolamine transport via ABC system (n-C16:0, periplasm)
   ATP [cytosol] + H2O [cytosol] + Phosphatidylethanolamine (dihexadecanoyl, n-C16:0) [cytosol] → ADP [cytosol] + H+ [cytosol] + Phosphate [cytosol] + Phosphatidylethanolamine (dihexadecanoyl, n-C16:0) [periplasm]
   Genes: msbA [b0914]

15. Phosphatidylethanolamine transport via ABC system (n-C16:1, periplasm)
   ATP [cytosol] + H2O [cytosol] + Phosphatidylethanolamine (dihexadec-9enoyl, n-C16:1) [cytosol] → ADP [cytosol] + H+ [cytosol] + Phosphate [cytosol] + Phosphatidylethanolamine (dihexadec-9enoyl, n-C16:1) [periplasm]
   Genes: msbA [b0914]

16. L-proline reversible transport via proton symport (periplasm)
   H+ [periplasm] + L-Proline [periplasm] ⇌ H+ [cytosol] + L-Proline [cytosol]
   Genes: proP [b4111]

17. Na+/Proline-L symporter (periplasm)
   Sodium [periplasm] + L-Proline [periplasm] → Sodium [cytosol] + L-Proline [cytosol]
   Genes: putP [b1015]

18. Succinate transport via proton symport (2 H) (periplasm)
   2 H+ [periplasm] + Succinate [periplasm] → 2 H+ [cytosol] + Succinate [cytosol]
   Genes: dctA [b3528]

19. Succinate transport out via proton antiport (periplasm)
   Succinate [cytosol] + H+ [periplasm] → H+ [cytosol] + Succinate [periplasm]

Subsystem: Transport, Inner Membrane